Folate biosynthesis in Shewanella baltica BA175
Subsystem of Path2Models BMID000000142192, a genome-scale metabolic model of Shewanella baltica BA175. It holds 25 reactions and 22 genes.
The model assigns no subsystems; reactions are grouped by the KEGG pathway of their KEGG reaction, so a group may be only a fragment of its pathway. Arrows are two-way because the pipeline did not curate directions.

1. dihydrofolate:NAD+ oxidoreductase, EC 1.5.1.3
   H(+) + NADH(2-) + folate ⇌ dihydrofolate(2-) + NAD(+)  (intracellular)
   Genes: Sbal175_3293

2. 5,6,7,8-tetrahydrofolate:NAD+ oxidoreductase, EC 1.5.1.3
   H(+) + NADH(2-) + dihydrofolate(2-) ⇌ (6S)-5,6,7,8-tetrahydrofolate + NAD(+)  (intracellular)
   Genes: Sbal175_3293 or Sbal175_3604

3. 5,6,7,8-tetrahydrofolate:NAD+ oxidoreductase, EC 1.5.1.3
   2 H(+) + 2 NADH(2-) + folate ⇌ (6S)-5,6,7,8-tetrahydrofolate + 2 NAD(+)  (intracellular)
   Genes: Sbal175_3293

4. 5,6,7,8-tetrahydrofolate:NADP+ oxidoreductase, EC 1.5.1.3
   H(+) + dihydrofolate(2-) + NADPH ⇌ NADP(+) + (6S)-5,6,7,8-tetrahydrofolate  (intracellular)
   Genes: Sbal175_3293 or Sbal175_3604

5. dihydrofolate:NADP+ oxidoreductase, EC 1.5.1.3
   H(+) + NADPH + folate ⇌ dihydrofolate(2-) + NADP(+)  (intracellular)
   Genes: Sbal175_3293

6. 7,8-dihydropteroate:L-glutamate ligase (ADP-forming), EC 6.3.2.12, 6.3.2.17
   H(+) + dihydrofolate(2-) + ADP + phosphate ⇌ ATP + L-glutamate + 7,8-dihydropteroate  (intracellular)
   Genes: Sbal175_1612

7. 2-amino-4-hydroxy-6-hydroxymethyl-7,8-dihydropteridine-diphosphate:4-aminobenzoate 2-amino-4-hydroxydihydropteridine-6-methenyltransferase, EC 2.5.1.15
   2-Amino-4-hydroxy-6-hydroxymethyl-7,8-dihydropteridine diphosphate + 4-aminobenzoate ⇌ diphosphate(3-) + 7,8-dihydropteroate  (intracellular)
   Genes: Sbal175_1121

8. 2-amino-4-hydroxy-6-hydroxymethyl-7,8-dihydropteridine:4-aminobenzoate 2-amino-4-hydroxydihydropteridine-6-methenyltransferase, EC 2.5.1.15
   H2O + 7,8-dihydropteroate ⇌ 4-aminobenzoate + 2-amino-6-(hydroxymethyl)-7,8-dihydropteridin-4-ol  (intracellular)
   Genes: Sbal175_1121

9. ATP:2-amino-4-hydroxy-6-hydroxymethyl-7,8-dihydropteridine 6'-pyrophosphotransferase, EC 2.7.6.3
   H(+) + 2-Amino-4-hydroxy-6-hydroxymethyl-7,8-dihydropteridine diphosphate + AMP ⇌ ATP + 2-amino-6-(hydroxymethyl)-7,8-dihydropteridin-4-ol  (intracellular)
   Genes: Sbal175_0872 or Sbal175_3132

10. 2-amino-4-hydroxy-6-(D-erythro-1,2,3-trihydroxypropyl)-7,8-dihydropteridine glycolaldehyde-lyase, EC 4.1.2.25
   7,8-dihydroneopterin ⇌ glycolaldehyde + 2-amino-6-(hydroxymethyl)-7,8-dihydropteridin-4-ol  (intracellular)
   Genes: Sbal175_3133

11. 4-amino-4-deoxychorismate pyruvate-lyase, EC 4.1.3.38
   H(+) + pyruvate + 4-aminobenzoate ⇌ 4-amino-4-deoxychorismate(1-)  (intracellular)
   Genes: Sbal175_1917

12. chorismate:L-glutamine aminotransferase, EC 2.6.1.85
   chorismate(2-) + L-glutamine zwitterion ⇌ 4-amino-4-deoxychorismate(1-) + L-glutamate  (intracellular)
   Genes: Sbal175_2436

13. Tetrahydrofolyl-[Glu](n):L-glutamate gamma-ligase (ADP-forming), EC 6.3.2.17
   Tetrahydrofolyl-[Glu](n) + ATP + L-glutamate ⇌ Tetrahydrofolyl-[Glu](n) + ADP + phosphate  (intracellular)
   Genes: Sbal175_1612

14. Tetrahydrofolate:L-glutamate gamma-ligase (ADP-forming), EC 6.3.2.17
   ATP + (6S)-5,6,7,8-tetrahydrofolate + L-glutamate ⇌ a tetrahydrofolate-glutamate + ADP + phosphate  (intracellular)
   Genes: Sbal175_1612

15. GTP 8,9-lyase (cyclic pyranopterin monophosphate-forming), EC 4.1.99.18
   H2O + GTP ⇌ diphosphate(3-) + cyclic pyranopterin monophosphate hydrate  (intracellular)
   Genes: Sbal175_3966 or Sbal175_3967 or Sbal175_4250

16. R09395
   cyclic pyranopterin monophosphate hydrate + 2 a sulfur acceptor ⇌ Molybdopterin  (intracellular)
   Genes: Sbal175_3964 or Sbal175_3965

17. 5,6,7,8-tetrahydrofolate:NADP+ oxidoreductase, EC 1.5.1.3
   2 H(+) + 2 NADPH + folate ⇌ 2 NADP(+) + (6S)-5,6,7,8-tetrahydrofolate  (intracellular)
   Genes: Sbal175_3293

18. 7-aminomethyl-7-carbaguanine:NADP+ oxidoreductase, EC 1.7.1.13
   3 H(+) + 7-cyano-7-deazaguanine + 2 NADPH ⇌ 7-ammoniomethyl-7-deazaguanine + 2 NADP(+)  (intracellular)
   Genes: Sbal175_2905

19. 2-Amino-4-hydroxy-6-(erythro-1,2,3-trihydroxypropyl) dihydropteridine triphosphate hydrolase, EC 3.5.4.16
   H(+) + H2O + 7,8-dihydroneopterin 3'-triphosphate(4-) ⇌ 2,5-Diamino-6-(5'-triphosphoryl-3',4'-trihydroxy-2'-oxopentyl)- amino-4-oxopyrimidine  (intracellular)
   Genes: Sbal175_3868

20. 2,5-Diaminopyrimidine nucleoside triphosphate mutase, EC 3.5.4.16
   H(+) + triaminopyrimidine triphosphate ⇌ 2,5-Diamino-6-(5'-triphosphoryl-3',4'-trihydroxy-2'-oxopentyl)- amino-4-oxopyrimidine  (intracellular)
   Genes: Sbal175_3868

21. GTP 8,9-hydrolase, EC 3.5.4.16
   H(+) + H2O + GTP ⇌ Formamidopyrimidine nucleoside triphosphate  (intracellular)
   Genes: Sbal175_3868

22. formamidopyrimidine nucleoside triphosphate amidohydrolase, EC 3.5.4.16
   H2O + Formamidopyrimidine nucleoside triphosphate ⇌ 2 H(+) + formate + triaminopyrimidine triphosphate  (intracellular)
   Genes: Sbal175_3868

23. 2-Amino-4-hydroxy-6-(erythro-1,2,3-trihydroxypropyl) dihydropteridine triphosphate phosphohydrolase (alkaline optimum), EC 3.1.3.1
   3 H2O + 7,8-dihydroneopterin 3'-triphosphate(4-) ⇌ 2 H(+) + 3 phosphate + 7,8-dihydroneopterin  (intracellular)
   Genes: Sbal175_0750 or Sbal175_0751 or Sbal175_0841 or Sbal175_3570

24. 6-carboxy-5,6,7,8-tetrahydropterin ammonia-lyase, EC 4.3.99.3
   H(+) + 6-carboxy-5,6,7,8-tetrahydropterin ⇌ NH4(+) + 7-carboxy-7-deazaguanine  (intracellular)
   Genes: Sbal175_2303

25. 7-carboxy-7-carbaguanine:ammonia ligase (ADP-forming), EC 6.3.4.20
   H(+) + H2O + 7-cyano-7-deazaguanine + ADP + phosphate ⇌ NH4(+) + ATP + 7-carboxy-7-deazaguanine  (intracellular)
   Genes: Sbal175_2304